Glycine, serine and threonine metabolism in Staphylococcus aureus subsp. aureus JH1
Subsystem of 359787.11 (emmamglass/PATHGENN), a genome-scale metabolic model of Staphylococcus aureus subsp. aureus JH1. It holds 28 reactions and 33 genes.
The model file names no subsystems; reactions are grouped by the subsystem or pathway that their identifiers have in BiGG, VMH, KEGG or MetaCyc, so a group may be only a fragment of its pathway.
The model names genes by KEGG entries, such as sah:SaurJH1_2135. These are probably homologs, not this organism's own genes.

reaction | equation | compartment | EC | gene rule | PMID
L-Serine Ammonia-Lyase | L-Serine → NH3 + Pyruvate | cytosol | 4.2.1.13, 4.3.1.17, 4.3.1.19 | sah:SaurJH1_2135 or sau:SA1271 or pbf:CFX0092_A0351 or sau:SA2319 or sau:SA2318 | -
Serine--Pyruvate Aminotransferase | Pyruvate + L-Serine ⇌ L-Alanine + Hydroxypyruvate | cytosol | 2.6.1.51 | zdf:AN401_02935 | -
Serine--Glyoxylate Aminotransferase | Glyoxalate + L-Serine ⇌ Hydroxypyruvate + Glycine | cytosol | 2.6.1.45 | zdf:AN401_02935 | -
Acetyl-Coa:Glycine C-Acetyltransferase | Acetyl-CoA + Glycine ⇌ L-2-Amino-acetoacetate + CoA | cytosol | 2.3.1.29 | sah:SaurJH1_0587 | -
L-Threonine:NAD+ oxidoreductase | NAD + L-Threonine ⇌ NADH + H+ + L-2-Amino-acetoacetate | cytosol | 1.1.1.103 | spib:G8759_17270 | -
Rxn0-5234.M.Chlamyexp.L-Allo-Threonine | L-Allothreonine ⇌ Glycine + Acetaldehyde | cytosol | 4.1.2.48, 4.1.2.49, 4.1.2.5 | sau:SA1154 | -
Threonine Aldolase | L-Threonine ⇌ Glycine + Acetaldehyde | cytosol | 4.1.2.5 | sau:SA1154 | -
Glycine Transaminase | Glyoxalate + L-Glutamate ⇌ 2-Oxoglutarate + Glycine | cytosol | 2.6.1.4, 2.6.1.44 | zdf:AN401_02935 | -
Glycine-Cleavage Complex (Lipoylprotein), Mitochondrial | Glycine + H+ + Lipoylprotein ⇌ CO2 + S-Aminomethyldihydrolipoylprotein | cytosol | 1.4.4.2 | sau:SA1366 or sau:SA1365 | -
S-Aminomethyldihydrolipoylprotein:(6S)-Tetrahydrofolate Aminomethyltransferase (Ammonia-Forming) | Tetrahydrofolate + S-Aminomethyldihydrolipoylprotein ⇌ 5-10-Methylenetetrahydrofolate + Dihydrolipolprotein + NH3 | cytosol | 2.1.2.10 | sau:SA1367 | -
5,10-Methylenetetrahydrofolate:glycine hydroxymethyltransferase | L-Serine + Tetrahydrofolate ⇌ H2O + Glycine + 5-10-Methylenetetrahydrofolate | cytosol | 2.1.2.1 | sau:SA1915 | -
dihydrolipoylprotein:NAD+ oxidoreductase | NAD + Dihydrolipolprotein ⇌ Lipoylprotein + NADH + H+ | cytosol | 1.8.1.4 | sau:SA0946 or sau:SA1349 | -
D-Glycerate Dehydrogenase | NADP + Glycerate ⇌ NADPH + H+ + Hydroxypyruvate | cytosol | 1.1.1.79, 1.1.1.81 | bpf:BpOF4_16080 | -
D-Glycerate Dehydrogenase | NAD + Glycerate ⇌ NADH + H+ + Hydroxypyruvate | cytosol | 1.1.1.26, 1.1.1.29, 1.1.1.81 | bpf:BpOF4_16080 or sav:SAV2305 or sav:SAV0930 | -
ATP:L-homoserine O-phosphotransferase | L-Homoserine + ATP → O-Phospho-L-homoserine + ADP + H+ | cytosol | 2.7.1.39 | sau:SA1166 | -
O-Phospho-L-homoserine phospho-lyase (adding water) | H2O + O-Phospho-L-homoserine → Phosphate + L-Threonine | cytosol | 4.2.3.1, 4.2.99.2 | sah:SaurJH1_1417 or cfm:BJL90_20215 | -
L-serine dehydratase | L-Threonine → NH3 + 2-Oxobutyrate | cytosol | 4.3.1.19 | sah:SaurJH1_2135 or sau:SA1271 or pbf:CFX0092_A0351 | -
Tryptophan Synthase | L-Serine + Indoleglycerol phosphate ⇌ H2O + L-Tryptophan + Glyceraldehyde3-phosphate | cytosol | 4.2.1.20 | sau:SA1205 or sau:SA1204 | -
Aspartate Kinase | ATP + L-Aspartate ⇌ 4-Phospho-L-aspartate + ADP | cytosol | 2.7.2.4 | sau:SA1163 or sah:SaurJH1_1483 | -
Aspartate-Semialdehyde Dehydrogenase | NADPH + H+ + 4-Phospho-L-aspartate ⇌ L-Aspartate4-semialdehyde + NADP + Phosphate | cytosol | 1.2.1.11 | kci:CKCE_0405 or sau:SA1226 | -
Homoserine Dehydrogenase | NAD + L-Homoserine ⇌ NADH + H+ + L-Aspartate4-semialdehyde | cytosol | 1.1.1.3 | sau:SA1164 | -
Homoserine Dehydrogenase | NADP + L-Homoserine ⇌ NADPH + H+ + L-Aspartate4-semialdehyde | cytosol | 1.1.1.3 | sau:SA1164 | -
Betaine-Aldehyde Dehydrogenase | Betaine aldehyde + H2O + NAD ⇌ BET + NADH + 2 H+ | cytosol | 1.2.1.8 | sau:SA2406 | -
P-Cumic Alcohol:Nadp+ Oxidoreductase | H2O + NADP + Betaine aldehyde ⇌ NADPH + 2 H+ + BET | cytosol | 1.2.1.8 | sau:SA2406 | -
Cystathionine gamma-lyase | H2O + Cystathionine → NH3 + L-Cysteine + 2-Oxobutyrate | cytosol | 4.4.1.1 | sau:SA0419 | -
Phosphoglycerate Dehydrogenase | NAD + 3-Phosphoglycerate ⇌ 3-Phosphonooxypyruvate + NADH + H+ | cytosol | 1.1.1.95 | sau:SA1545 | -
R09800 | Ectoine + H2O ⇌ (2S)-2-acetamido-4-aminobutanoate | cytosol | 3.5.4.44 | bco:Bcell_3360 | -
Creatine amidinohydrolase | Creatine + H2O → Sarcosine + Urea | cytosol | 3.5.3.3 | mamo:A6B35_32655 | -

Genes: sah:SaurJH1_2135, sau:SA1271, pbf:CFX0092_A0351, sau:SA2319, sau:SA2318, sau:SA1367, sah:SaurJH1_0587, sau:SA1166, sau:SA1205, sau:SA1204, sau:SA1163, sah:SaurJH1_1483, sau:SA2406, sau:SA1154, zdf:AN401_02935, sah:SaurJH1_1417, cfm:BJL90_20215, kci:CKCE_0405, sau:SA1226, sau:SA0946, sau:SA1349, sau:SA1366, sau:SA1365, bpf:BpOF4_16080, sav:SAV2305, sav:SAV0930, sau:SA0419, spib:G8759_17270, sau:SA1545, sau:SA1164, bco:Bcell_3360, sau:SA1915, mamo:A6B35_32655